One subsystem of Photobacterium_sp_A22_bc66_testmultiplegenomes (TheMEMOLab/SalmonMicrobialGenomeAtlas_SMGA), a genome-scale metabolic model of an organism or community that the file does not name: 10 reactions and 18 genes.

1. 5 carboxymethyl 2 hydroxymuconate delta isomerase
   5-Carboxymethyl-2-hydroxymuconate <-> 5-Carboxy-2-oxohept-3-enedioate  (cytosol)
   Genes: Photobacterium_sp._A22_bc66__testmultiplegenomes.RAST.CDS.574

2. Fumarylacetoacetase, EC 3.7.1.2
   4-fumarylacetoacetate(2-) + H2O -> Acetoacetate + Fumarate + H+  (cytosol)
   Genes: Photobacterium_sp._A22_bc66__testmultiplegenomes.RAST.CDS.5337

3. Arogenate dehydrogenase (NAD+)
   L-Arogenate + NAD+ <-> CO2 + NADH + L-tyrosine  (cytosol)
   Genes: Photobacterium_sp._A22_bc66__testmultiplegenomes.RAST.CDS.953

4. 2-iminoacetate synthase
   S-Adenosyl-L-methionine + NADPH + L-tyrosine <-> 5-Deoxyadenosine + H+ + Iminoglycine + L-methionine + NADP+ + p-Cresol  (cytosol)
   Genes: Photobacterium_sp._A22_bc66__testmultiplegenomes.RAST.CDS.426

5. Tyrosine Transaminase, EC 2.6.1.1, 2.6.1.5, 2.6.1.57
   2-Oxoglutarate + L-tyrosine <-> 3-(4-hydroxyphenyl)pyruvate + L-glutamate  (cytosol)
   Genes: (Photobacterium_sp._A22_bc66__testmultiplegenomes.RAST.CDS.641 or Photobacterium_sp._A22_bc66__testmultiplegenomes.RAST.CDS.1629 or Photobacterium_sp._A22_bc66__testmultiplegenomes.RAST.CDS.640 or Photobacterium_sp._A22_bc66__testmultiplegenomes.RAST.CDS.4416 or Photobacterium_sp._A22_bc66__testmultiplegenomes.RAST.CDS.4804 or Photobacterium_sp._A22_bc66__testmultiplegenomes.RAST.CDS.4010) or (Photobacterium_sp._A22_bc66__testmultiplegenomes.RAST.CDS.2942 or Photobacterium_sp._A22_bc66__testmultiplegenomes.RAST.CDS.4098)

6. 4-Hydroxyphenylpyruvate:Oxygen Oxidoreductase, EC 1.13.11.27
   3-(4-hydroxyphenyl)pyruvate + O2 -> CO2 + homogentisate  (cytosol)
   Genes: Photobacterium_sp._A22_bc66__testmultiplegenomes.RAST.CDS.5317

7. Homogentisate:Oxygen 1, 2-Oxidoreductase (Decyclizing), EC 1.13.11.5
   homogentisate + O2 -> 4-maleylacetoacetate + H+  (cytosol)
   Genes: Photobacterium_sp._A22_bc66__testmultiplegenomes.RAST.CDS.5338

8. prephenate dehydrogenase, EC 1.3.1.12
   NAD+ + Prephenate -> 3-(4-hydroxyphenyl)pyruvate + CO2 + NADH  (cytosol)
   Genes: Photobacterium_sp._A22_bc66__testmultiplegenomes.RAST.CDS.953 or Photobacterium_sp._A22_bc66__testmultiplegenomes.RAST.CDS.1510

9. PrephenateNADP+ oxidoreductase(decarboxylating), EC 1.3.1.13
   NADP+ + Prephenate -> 3-(4-hydroxyphenyl)pyruvate + CO2 + NADPH  (cytosol)
   Genes: Photobacterium_sp._A22_bc66__testmultiplegenomes.RAST.CDS.953

10. S-Formylglutathione Hydralase
   S-formylglutathionate(1-) + H2O -> Formate + Reduced glutathione + H+  (cytosol)
   Genes: Photobacterium_sp._A22_bc66__testmultiplegenomes.RAST.CDS.3234 or Photobacterium_sp._A22_bc66__testmultiplegenomes.RAST.CDS.4369 or Photobacterium_sp._A22_bc66__testmultiplegenomes.RAST.CDS.4368

Genes: Photobacterium_sp._A22_bc66__testmultiplegenomes.RAST.CDS.426, Photobacterium_sp._A22_bc66__testmultiplegenomes.RAST.CDS.5317, Photobacterium_sp._A22_bc66__testmultiplegenomes.RAST.CDS.574, Photobacterium_sp._A22_bc66__testmultiplegenomes.RAST.CDS.5337, Photobacterium_sp._A22_bc66__testmultiplegenomes.RAST.CDS.5338, Photobacterium_sp._A22_bc66__testmultiplegenomes.RAST.CDS.953, Photobacterium_sp._A22_bc66__testmultiplegenomes.RAST.CDS.1510, Photobacterium_sp._A22_bc66__testmultiplegenomes.RAST.CDS.3234, Photobacterium_sp._A22_bc66__testmultiplegenomes.RAST.CDS.4369, Photobacterium_sp._A22_bc66__testmultiplegenomes.RAST.CDS.4368, Photobacterium_sp._A22_bc66__testmultiplegenomes.RAST.CDS.641, Photobacterium_sp._A22_bc66__testmultiplegenomes.RAST.CDS.1629, Photobacterium_sp._A22_bc66__testmultiplegenomes.RAST.CDS.640, Photobacterium_sp._A22_bc66__testmultiplegenomes.RAST.CDS.4416, Photobacterium_sp._A22_bc66__testmultiplegenomes.RAST.CDS.4804, Photobacterium_sp._A22_bc66__testmultiplegenomes.RAST.CDS.4010, Photobacterium_sp._A22_bc66__testmultiplegenomes.RAST.CDS.2942, Photobacterium_sp._A22_bc66__testmultiplegenomes.RAST.CDS.4098

Subsystem: Tyrosine metabolism